A KEGG organism pathway
Organism: Pseudomonas savastanoi pv. phaseolicola 1448A (Prokaryotes > Bacteria > other Gammaproteobacteria > Pseudomonas) (part 1 of 2)
Genes are placed on KEGG's reference pathway by orthology. The organism may not use every step.

[Reaction sequence 1]
1) L-Glutamate => L-Glutamyl-tRNA(Glu). tRNA(Glu) + L-Glutamate + ATP <=> L-Glutamyl-tRNA(Glu) + Diphosphate + AMP (R05578, EC 6.1.1.17). Catalysed by glutamyl-tRNA synthetase: gltX (PSPPH_1942).
2) L-Glutamyl-tRNA(Glu) => (S)-4-Amino-5-oxopentanoate. L-Glutamyl-tRNA(Glu) + NADPH + H+ <=> (S)-4-Amino-5-oxopentanoate + tRNA(Glu) + NADP+ (R04109, EC 1.2.1.70). Catalysed by glutamyl-tRNA reductase: hemA (PSPPH_0996).
3) (S)-4-Amino-5-oxopentanoate => 5-Aminolevulinate. 5-Aminolevulinate <=> (S)-4-Amino-5-oxopentanoate (R02272, EC 5.4.3.8). Catalysed by glutamate-1-semialdehyde 2,1-aminomutase: PSPPH_2738, PSPPH_2771, hemL (PSPPH_4384).
4) 5-Aminolevulinate => Porphobilinogen. 2 5-Aminolevulinate <=> Porphobilinogen + 2 H2O (R00036, EC 4.2.1.24). Catalysed by porphobilinogen synthase: hemB (PSPPH_0279).
5) Porphobilinogen => Hydroxymethylbilane. 4 Porphobilinogen + H2O <=> Hydroxymethylbilane + 4 Ammonia (R00084, EC 2.5.1.61). Catalysed by hydroxymethylbilane synthase: hemC (PSPPH_0067).
6) Hydroxymethylbilane => Uroporphyrinogen III. Hydroxymethylbilane <=> Uroporphyrinogen III + H2O (R03165, EC 4.2.1.75). Catalysed by uroporphyrinogen-III synthase: hemD (PSPPH_0066).
7) Uroporphyrinogen III => Coproporphyrinogen III. Uroporphyrinogen III <=> Coproporphyrinogen III + 4 CO2 (R03197, EC 4.1.1.37). Catalysed by uroporphyrinogen decarboxylase: hemE (PSPPH_0404).
8) Coproporphyrinogen III => Protoporphyrinogen IX. Coproporphyrinogen III + Oxygen <=> Protoporphyrinogen IX + 2 CO2 + 2 H2O (R03220, EC 1.3.3.3). Catalysed by coproporphyrinogen III oxidase: hemF (PSPPH_0026). Alternatively: Coproporphyrinogen III + 2 S-Adenosyl-L-methionine <=> Protoporphyrinogen IX + 2 CO2 + 2 L-Methionine + 2 5'-Deoxyadenosine (R06895, EC 1.3.98.3). Catalysed by oxygen-independent coproporphyrinogen III oxidase: hemN (PSPPH_3349).
9) Protoporphyrinogen IX => Protoporphyrin. Protoporphyrinogen IX + 3 Acceptor <=> Protoporphyrin + 3 Reduced acceptor (R12605, EC 1.3.99.-). Catalysed by protoporphyrinogen IX oxidase: PSPPH_0683.
10) Protoporphyrin => Heme. Protoporphyrin + Fe2+ <=> Heme + 2 H+ (R00310, EC 4.98.1.1). Catalysed by protoporphyrin/coproporphyrin ferrochelatase: hemH (PSPPH_1016).

[Reaction sequence 2]
1) Cob(II)yrinate a,c diamide => Adenosyl cobyrinate a,c diamide. 2 ATP + 2 Cob(II)yrinate a,c diamide + [Reduced NADPH---hemoprotein reductase] <=> 2 Triphosphate + 2 Adenosyl cobyrinate a,c diamide + [Oxidized NADPH---hemoprotein reductase] (R12184, EC 2.5.1.17). Catalysed by cob(I)alamin adenosyltransferase: PSPPH_4096; cob(I)alamin adenosyltransferase: cobO (PSPPH_3702).
2) Adenosyl cobyrinate a,c diamide => Adenosyl cobyrinate hexaamide. Adenosyl cobyrinate a,c diamide + 4 L-Glutamine + 4 ATP + 4 H2O <=> Adenosyl cobyrinate hexaamide + 4 L-Glutamate + 4 Orthophosphate + 4 ADP (R05225, EC 6.3.5.10). Catalysed by adenosylcobyric acid synthase: cobQ (PSPPH_3697).
3) Adenosyl cobyrinate hexaamide => Adenosyl cobinamide. ATP + Adenosyl cobyrinate hexaamide + (R)-1-Aminopropan-2-ol <=> ADP + Orthophosphate + Adenosyl cobinamide (R07302, EC 6.3.1.10). Catalysed by cobalamin biosynthesis protein CobC: PSPPH_3698; adenosylcobinamide-phosphate synthase: cobD (PSPPH_3699).
4) Adenosyl cobinamide => Adenosyl cobinamide phosphate. Adenosyl cobinamide + ATP <=> Adenosyl cobinamide phosphate + ADP (R05221, EC 2.7.1.156). Catalysed by adenosylcobinamide kinase / adenosylcobinamide-phosphate guanylyltransferase: cobP (PSPPH_3696). Alternatively: Adenosyl cobinamide + GTP <=> Adenosyl cobinamide phosphate + GDP (R06558, EC 2.7.1.156). Catalysed by adenosylcobinamide kinase / adenosylcobinamide-phosphate guanylyltransferase: cobP.
- Alternative to steps 3-4: Adenosyl cobyrinate hexaamide => Adenosyl cobinamide phosphate. Adenosyl cobyrinate hexaamide + D-1-Aminopropan-2-ol O-phosphate + ATP <=> Adenosyl cobinamide phosphate + ADP + Orthophosphate (R06529, EC 6.3.1.10). Catalysed by cobalamin biosynthesis protein CobC: PSPPH_3698; adenosylcobinamide-phosphate synthase: cobD.
5) Adenosyl cobinamide phosphate => Adenosine-GDP-cobinamide. Adenosyl cobinamide phosphate + GTP <=> Adenosine-GDP-cobinamide + Diphosphate (R05222, EC 2.7.7.62). Catalysed by adenosylcobinamide kinase / adenosylcobinamide-phosphate guanylyltransferase: cobP.
6) New starting compound: Dimethylbenzimidazole => N1-(5-Phospho-alpha-D-ribosyl)-5,6-dimethylbenzimidazole. Nicotinate D-ribonucleotide + Dimethylbenzimidazole <=> Nicotinate + N1-(5-Phospho-alpha-D-ribosyl)-5,6-dimethylbenzimidazole + H+ (R04148, EC 2.4.2.21). Catalysed by nicotinate-nucleotide--dimethylbenzimidazole phosphoribosyltransferase: cobT (PSPPH_3695).
7) N1-(5-Phospho-alpha-D-ribosyl)-5,6-dimethylbenzimidazole => alpha-Ribazole. N1-(5-Phospho-alpha-D-ribosyl)-5,6-dimethylbenzimidazole + H2O <=> alpha-Ribazole + Orthophosphate (R04594, EC 3.1.3.73). Catalysed by alpha-ribazole phosphatase: PSPPH_3694.
8) Adenosine-GDP-cobinamide + alpha-Ribazole => Cobamide coenzyme. Cobamide coenzyme + GMP <=> Adenosine-GDP-cobinamide + alpha-Ribazole (R05223, EC 2.7.8.26). Catalysed by adenosylcobinamide-GDP ribazoletransferase: cobS (PSPPH_3693).

[Reaction sequence 3]
1) Malonyl-[acyl-carrier protein] => Malonyl-[acp] methyl ester. S-Adenosyl-L-methionine + Malonyl-[acyl-carrier protein] <=> S-Adenosyl-L-homocysteine + Malonyl-[acp] methyl ester (R09543, EC 2.1.1.197). Catalysed by malonyl-CoA O-methyltransferase: bioC (PSPPH_4718).
2) Malonyl-[acp] methyl ester => 3-Ketoglutaryl-[acp] methyl ester. Malonyl-[acp] methyl ester + Malonyl-[acyl-carrier protein] <=> 3-Ketoglutaryl-[acp] methyl ester + CO2 + Acyl-carrier protein (R10115, EC 2.3.1.179, 2.3.1.41). Catalysed by 3-oxoacyl-[acyl-carrier-protein] synthase I: PSPPH_0415, fabB (PSPPH_1989); 3-oxoacyl-[acyl-carrier-protein] synthase II: PSPPH_0412, fabF (PSPPH_1643), PSPPH_4547.
3) 3-Ketoglutaryl-[acp] methyl ester => 3-Hydroxyglutaryl-[acp] methyl ester. 3-Ketoglutaryl-[acp] methyl ester + NADPH + H+ <=> 3-Hydroxyglutaryl-[acp] methyl ester + NADP+ (R10116, EC 1.1.1.100). Catalysed by 3-oxoacyl-[acyl-carrier protein] reductase: PSPPH_0413, fabG (PSPPH_1641), PSPPH_1847, PSPPH_3931, PSPPH_4080, PSPPH_4651.
4) 3-Hydroxyglutaryl-[acp] methyl ester => Enoylglutaryl-[acp] methyl ester. 3-Hydroxyglutaryl-[acp] methyl ester <=> Enoylglutaryl-[acp] methyl ester + H2O (R10117, EC 4.2.1.59). Catalysed by 3-hydroxyacyl-[acyl-carrier-protein] dehydratase: fabZ (PSPPH_3829).
5) Enoylglutaryl-[acp] methyl ester => Glutaryl-[acp] methyl ester. Enoylglutaryl-[acp] methyl ester + NADPH + H+ <=> Glutaryl-[acp] methyl ester + NADP+ (R10118, EC 1.3.1.10). Catalysed by enoyl-[acyl-carrier protein] reductase I: fabI (PSPPH_1703).
6) Glutaryl-[acp] methyl ester => 3-Ketopimeloyl-[acp] methyl ester. Glutaryl-[acp] methyl ester + Malonyl-[acyl-carrier protein] <=> 3-Ketopimeloyl-[acp] methyl ester + CO2 + Acyl-carrier protein (R10119, EC 2.3.1.179, 2.3.1.41). Catalysed by 3-oxoacyl-[acyl-carrier-protein] synthase I: PSPPH_0415, fabB; 3-oxoacyl-[acyl-carrier-protein] synthase II: PSPPH_0412, fabF, PSPPH_4547.
7) 3-Ketopimeloyl-[acp] methyl ester => 3-Hydroxypimeloyl-[acp] methyl ester. 3-Ketopimeloyl-[acp] methyl ester + NADPH + H+ <=> 3-Hydroxypimeloyl-[acp] methyl ester + NADP+ (R10120, EC 1.1.1.100). Catalysed by 3-oxoacyl-[acyl-carrier protein] reductase: PSPPH_0413, fabG, PSPPH_1847, PSPPH_3931, PSPPH_4080, PSPPH_4651.
8) 3-Hydroxypimeloyl-[acp] methyl ester => Enoylpimeloyl-[acp] methyl ester. 3-Hydroxypimeloyl-[acp] methyl ester <=> Enoylpimeloyl-[acp] methyl ester + H2O (R10121, EC 4.2.1.59). Catalysed by 3-hydroxyacyl-[acyl-carrier-protein] dehydratase: fabZ.
9) Enoylpimeloyl-[acp] methyl ester => Pimeloyl-[acyl-carrier protein] methyl ester. Enoylpimeloyl-[acp] methyl ester + NADPH + H+ <=> Pimeloyl-[acyl-carrier protein] methyl ester + NADP+ (R10122, EC 1.3.1.10). Catalysed by enoyl-[acyl-carrier protein] reductase I: fabI.
10) Pimeloyl-[acyl-carrier protein] methyl ester => Pimeloyl-[acyl-carrier protein]. Pimeloyl-[acyl-carrier protein] methyl ester + H2O <=> Pimeloyl-[acyl-carrier protein] + Methanol (R09725, EC 3.1.1.85). Catalysed by pimeloyl-[acyl-carrier protein] methyl ester esterase: bioH (PSPPH_4719).

[Reaction sequence 4]
1) GTP => 2,5-Diamino-6-(5-phospho-D-ribosylamino)pyrimidin-4(3H)-one. GTP + 4 H2O <=> Formate + 2,5-Diamino-6-(5-phospho-D-ribosylamino)pyrimidin-4(3H)-one + 2 Orthophosphate (R00425, EC 3.5.4.25). Catalysed by GTP cyclohydrolase II: ribA (PSPPH_4501); 3,4-dihydroxy 2-butanone 4-phosphate synthase / GTP cyclohydrolase II: ribBA1 (PSPPH_2560), ribBA2 (PSPPH_4505).
2) 2,5-Diamino-6-(5-phospho-D-ribosylamino)pyrimidin-4(3H)-one => 5-Amino-6-(5'-phosphoribosylamino)uracil. 2,5-Diamino-6-(5-phospho-D-ribosylamino)pyrimidin-4(3H)-one + H2O <=> 5-Amino-6-(5'-phosphoribosylamino)uracil + Ammonia (R03459, EC 3.5.4.26). Catalysed by diaminohydroxyphosphoribosylaminopyrimidine deaminase / 5-amino-6-(5-phosphoribosylamino)uracil reductase: ribD (PSPPH_4507).
3) 5-Amino-6-(5'-phosphoribosylamino)uracil => 5-Amino-6-(5'-phospho-D-ribitylamino)uracil. 5-Amino-6-(5'-phospho-D-ribitylamino)uracil + NADP+ <=> 5-Amino-6-(5'-phosphoribosylamino)uracil + NADPH + H+ (R03458, EC 1.1.1.193). Catalysed by diaminohydroxyphosphoribosylaminopyrimidine deaminase / 5-amino-6-(5-phosphoribosylamino)uracil reductase: ribD.
4) 5-Amino-6-(5'-phospho-D-ribitylamino)uracil => 5-Amino-6-(1-D-ribitylamino)uracil. 5-Amino-6-(5'-phospho-D-ribitylamino)uracil + H2O <=> 5-Amino-6-(1-D-ribitylamino)uracil + Orthophosphate (R07280, EC 3.1.3.104). Catalysed by FMN hydrolase / 5-amino-6-(5-phospho-D-ribitylamino)uracil phosphatase: PSPPH_5004.
5) New starting compound: D-Ribulose 5-phosphate => L-3,4-Dihydroxybutan-2-one 4-phosphate. D-Ribulose 5-phosphate <=> L-3,4-Dihydroxybutan-2-one 4-phosphate + Formate (R07281, EC 4.1.99.12). Catalysed by 3,4-dihydroxy 2-butanone 4-phosphate synthase / GTP cyclohydrolase II: ribBA1, ribBA2.
6) 5-Amino-6-(1-D-ribitylamino)uracil + L-3,4-Dihydroxybutan-2-one 4-phosphate => 6,7-Dimethyl-8-(D-ribityl)lumazine. 5-Amino-6-(1-D-ribitylamino)uracil + L-3,4-Dihydroxybutan-2-one 4-phosphate <=> 6,7-Dimethyl-8-(D-ribityl)lumazine + 2 H2O + Orthophosphate (R04457, EC 2.5.1.78). Catalysed by 6,7-dimethyl-8-ribityllumazine synthase: ribH (PSPPH_3514), PSPPH_4504.
7) 6,7-Dimethyl-8-(D-ribityl)lumazine => Riboflavin. 2 6,7-Dimethyl-8-(D-ribityl)lumazine <=> Riboflavin + 5-Amino-6-(1-D-ribitylamino)uracil (R00066, EC 2.5.1.9). Catalysed by riboflavin synthase: ribE (PSPPH_4506).
8) Riboflavin => FMN. ATP + Riboflavin <=> ADP + FMN (R00549, EC 2.7.1.26). Catalysed by riboflavin kinase / FMN adenylyltransferase: ribF (PSPPH_0720).
9) FMN => FAD. ATP + FMN <=> Diphosphate + FAD (R00161, EC 2.7.7.2). Catalysed by riboflavin kinase / FMN adenylyltransferase: ribF.

[Reaction sequence 5]
1) Chorismate <=> 4-Hydroxybenzoate. 4-Hydroxybenzoate + Pyruvate <=> Chorismate (R01302, EC 4.1.3.40). Catalysed by chorismate lyase: PSPPH_5112.
2) 4-Hydroxybenzoate + all-trans-Polyprenyl diphosphate => 4-Hydroxy-3-polyprenylbenzoate. all-trans-Polyprenyl diphosphate + 4-Hydroxybenzoate <=> 4-Hydroxy-3-polyprenylbenzoate + Diphosphate (R05000, EC 2.5.1.39). Catalysed by 4-hydroxybenzoate polyprenyltransferase: ubiA (PSPPH_5113).
3) 4-Hydroxy-3-polyprenylbenzoate => 2-Polyprenylphenol. 2-Polyprenylphenol + CO2 <=> 4-Hydroxy-3-polyprenylbenzoate (R04985, EC 4.1.1.98). Catalysed by 4-hydroxy-3-polyprenylbenzoate decarboxylase: ubiD (PSPPH_0289); flavin prenyltransferase: PSPPH_4664.
4) 2-Polyprenylphenol => 2-Polyprenyl-6-hydroxyphenol. 2-Polyprenylphenol + NADPH + H+ + Oxygen <=> 2-Polyprenyl-6-hydroxyphenol + NADP+ + H2O (R08768, EC 1.14.13.240). Catalysed by 2-polyprenylphenol 6-hydroxylase: PSPPH_0308.
5) 2-Polyprenyl-6-hydroxyphenol => 2-Polyprenyl-6-methoxyphenol. 2-Polyprenyl-6-hydroxyphenol + S-Adenosyl-L-methionine <=> 2-Polyprenyl-6-methoxyphenol + S-Adenosyl-L-homocysteine (R08769, EC 2.1.1.222). Catalysed by 2-polyprenyl-6-hydroxyphenyl methylase / 3-demethylubiquinone-9 3-methyltransferase: ubiG (PSPPH_3670).
6) 2-Polyprenyl-6-methoxyphenol => 2-Methoxy-6-all-trans-polyprenyl-1,4-benzoquinol. 2-Polyprenyl-6-methoxyphenol + Oxygen <=> 2-Methoxy-6-all-trans-polyprenyl-1,4-benzoquinol + H2O (R12658, EC 1.14.13.-). Catalysed by 2-octaprenyl-6-methoxyphenol hydroxylase: ubiH (PSPPH_0307).
7) 2-Methoxy-6-all-trans-polyprenyl-1,4-benzoquinol => 5-Methoxy-2-methyl-3-(all-trans-polyprenyl)benzene-1,4-diol. S-Adenosyl-L-methionine + 2-Methoxy-6-all-trans-polyprenyl-1,4-benzoquinol <=> S-Adenosyl-L-homocysteine + 5-Methoxy-2-methyl-3-(all-trans-polyprenyl)benzene-1,4-diol (R09737, EC 2.1.1.201). Catalysed by demethylmenaquinone methyltransferase / 2-methoxy-6-polyprenyl-1,4-benzoquinol methylase: ubiE (PSPPH_0372).
8) 5-Methoxy-2-methyl-3-(all-trans-polyprenyl)benzene-1,4-diol => 3-Demethylubiquinol. 5-Methoxy-2-methyl-3-(all-trans-polyprenyl)benzene-1,4-diol + Reduced acceptor + Oxygen <=> 3-Demethylubiquinol + Acceptor + H2O (R12067, EC 1.14.99.60). Catalysed by 3-demethoxyubiquinol 3-hydroxylase: PSPPH_0679.
9) 3-Demethylubiquinol => Ubiquinol. S-Adenosyl-L-methionine + 3-Demethylubiquinol <=> S-Adenosyl-L-homocysteine + Ubiquinol (R12657, EC 2.1.1.64). Catalysed by 2-polyprenyl-6-hydroxyphenyl methylase / 3-demethylubiquinone-9 3-methyltransferase: ubiG.

[Reaction sequence 6]
1) L-Glutamyl-tRNA(Glu) => (S)-4-Amino-5-oxopentanoate. Reaction R04109 (hemA), as in step 2 of reaction sequence 1.
2) (S)-4-Amino-5-oxopentanoate => 5-Aminolevulinate. Reaction R02272 (PSPPH_2738, PSPPH_2771, hemL), as in step 3 of reaction sequence 1.
3) 5-Aminolevulinate => Porphobilinogen. Reaction R00036 (hemB), as in step 4 of reaction sequence 1.
4) Porphobilinogen => Hydroxymethylbilane. Reaction R00084 (hemC), as in step 5 of reaction sequence 1.
5) Hydroxymethylbilane => Uroporphyrinogen III. Reaction R03165 (hemD), as in step 6 of reaction sequence 1.
6) Uroporphyrinogen III => Precorrin 2. 2 S-Adenosyl-L-methionine + Uroporphyrinogen III <=> 2 S-Adenosyl-L-homocysteine + Precorrin 2 (R03194, EC 2.1.1.107). Catalysed by uroporphyrin-III C-methyltransferase / precorrin-2 dehydrogenase / sirohydrochlorin ferrochelatase: cysG (PSPPH_3088); uroporphyrin-III C-methyltransferase: cobA (PSPPH_2069); uroporphyrin-III C-methyltransferase: PSPPH_0065.
7) Precorrin 2 => Sirohydrochlorin. Precorrin 2 + NAD+ <=> Sirohydrochlorin + NADH + H+ (R03947, EC 1.3.1.76). Catalysed by uroporphyrin-III C-methyltransferase / precorrin-2 dehydrogenase / sirohydrochlorin ferrochelatase: cysG.
8) Sirohydrochlorin => Siroheme. Siroheme + 2 H+ <=> Fe2+ + Sirohydrochlorin (R02864, EC 4.99.1.4). Catalysed by uroporphyrin-III C-methyltransferase / precorrin-2 dehydrogenase / sirohydrochlorin ferrochelatase: cysG.

[Reaction sequence 7 (genes listed for only part of it)]
1) GTP => Formamidopyrimidine nucleoside triphosphate. GTP + H2O <=> Formamidopyrimidine nucleoside triphosphate (R00428, EC 3.5.4.16). Catalysed by GTP cyclohydrolase IA: folE1 (PSPPH_1071), folE2 (PSPPH_1805); GTP cyclohydrolase IB: PSPPH_2920.
2) Formamidopyrimidine nucleoside triphosphate => 2,5-Diaminopyrimidine nucleoside triphosphate. Formamidopyrimidine nucleoside triphosphate + H2O <=> 2,5-Diaminopyrimidine nucleoside triphosphate + Formate (R05046, EC 3.5.4.16). Catalysed by GTP cyclohydrolase IA: folE1, folE2; GTP cyclohydrolase IB: PSPPH_2920.
3) 2,5-Diaminopyrimidine nucleoside triphosphate <=> 2,5-Diamino-6-(5'-triphosphoryl-3',4'-trihydroxy-2'-oxopentyl)-amino-4-oxopyrimidine (R05048, EC 3.5.4.16). Catalysed by GTP cyclohydrolase IA: folE1, folE2; GTP cyclohydrolase IB: PSPPH_2920.
4) 2,5-Diamino-6-(5'-triphosphoryl-3',4'-trihydroxy-2'-oxopentyl)-amino-4-oxopyrimidine => 7,8-Dihydroneopterin 3'-triphosphate. 7,8-Dihydroneopterin 3'-triphosphate + H2O <=> 2,5-Diamino-6-(5'-triphosphoryl-3',4'-trihydroxy-2'-oxopentyl)-amino-4-oxopyrimidine (R04639, EC 3.5.4.16). Catalysed by GTP cyclohydrolase IA: folE1, folE2; GTP cyclohydrolase IB: PSPPH_2920.
5) 7,8-Dihydroneopterin 3'-triphosphate => Dihydroneopterin phosphate. Reaction R04638. No gene is listed for this step.
6) Dihydroneopterin phosphate => 7,8-Dihydroneopterin. Reaction R04621. No gene is listed for this step.
- Alternative to steps 5-6: 7,8-Dihydroneopterin 3'-triphosphate => 7,8-Dihydroneopterin. 7,8-Dihydroneopterin 3'-triphosphate + 3 H2O <=> 7,8-Dihydroneopterin + 3 Orthophosphate (R04620, EC 3.1.3.1). Catalysed by alkaline phosphatase D: phoD (PSPPH_0910), PSPPH_4180.
7) 7,8-Dihydroneopterin => 6-(Hydroxymethyl)-7,8-dihydropterin. 7,8-Dihydroneopterin <=> Glycolaldehyde + 6-(Hydroxymethyl)-7,8-dihydropterin (R03504, EC 4.1.2.25). Catalysed by 7,8-dihydroneopterin aldolase/epimerase/oxygenase: folB1 (PSPPH_0624).
8) 6-(Hydroxymethyl)-7,8-dihydropterin => 6-Hydroxymethyl-7,8-dihydropterin diphosphate. ATP + 6-(Hydroxymethyl)-7,8-dihydropterin <=> AMP + 6-Hydroxymethyl-7,8-dihydropterin diphosphate (R03503, EC 2.7.6.3). Catalysed by 2-amino-4-hydroxy-6-hydroxymethyldihydropteridine diphosphokinase: folK1 (PSPPH_0625), folK2 (PSPPH_0855).
9) From the product of step 7: 6-(Hydroxymethyl)-7,8-dihydropterin => Dihydropteroate. 6-(Hydroxymethyl)-7,8-dihydropterin + 4-Aminobenzoate <=> Dihydropteroate + H2O (R03066, EC 2.5.1.15). Catalysed by dihydropteroate synthase: folP (PSPPH_4197).
10) From the product of step 8: 6-Hydroxymethyl-7,8-dihydropterin diphosphate => Dihydropteroate. 6-Hydroxymethyl-7,8-dihydropterin diphosphate + 4-Aminobenzoate <=> Diphosphate + Dihydropteroate (R03067, EC 2.5.1.15). Catalysed by dihydropteroate synthase: folP.
11) Dihydropteroate => Dihydrofolate. ATP + Dihydropteroate + L-Glutamate <=> ADP + Orthophosphate + Dihydrofolate (R02237, EC 6.3.2.12, 6.3.2.17). Catalysed by dihydrofolate synthase / folylpolyglutamate synthase: folC (PSPPH_1659).
12) Dihydrofolate <=> Tetrahydrofolate. Tetrahydrofolate + NAD+ <=> Dihydrofolate + NADH + H+ (R00936, EC 1.5.1.3). Catalysed by dihydrofolate reductase: folA (PSPPH_4771). Alternatively: Tetrahydrofolate + NADP+ <=> Dihydrofolate + NADPH + H+ (R00939, EC 1.5.1.3). Catalysed by dihydrofolate reductase: folA.

[Reaction sequence 8]
1) D-Erythrose 4-phosphate <=> 4-Phospho-D-erythronate. D-Erythrose 4-phosphate + NAD+ + H2O <=> 4-Phospho-D-erythronate + NADH + H+ (R01825, EC 1.2.1.72). Catalysed by D-erythrose 4-phosphate dehydrogenase: epd (PSPPH_4820).
2) 4-Phospho-D-erythronate <=> 2-Oxo-3-hydroxy-4-phosphobutanoate. 4-Phospho-D-erythronate + NAD+ <=> 2-Oxo-3-hydroxy-4-phosphobutanoate + NADH + H+ (R04210, EC 1.1.1.290). Catalysed by erythronate-4-phosphate dehydrogenase: PSPPH_1788.
3) 2-Oxo-3-hydroxy-4-phosphobutanoate <=> O-Phospho-4-hydroxy-L-threonine. O-Phospho-4-hydroxy-L-threonine + 2-Oxoglutarate <=> 2-Oxo-3-hydroxy-4-phosphobutanoate + L-Glutamate (R05085, EC 2.6.1.52). Catalysed by phosphoserine aminotransferase: serC (PSPPH_3666).
4) O-Phospho-4-hydroxy-L-threonine => 2-Amino-3-oxo-4-phosphonooxybutyrate. O-Phospho-4-hydroxy-L-threonine + NAD+ <=> 2-Amino-3-oxo-4-phosphonooxybutyrate + NADH + H+ (R05681, EC 1.1.1.262). Catalysed by 4-hydroxythreonine-4-phosphate dehydrogenase: pdxA1 (PSPPH_0634).
5) 2-Amino-3-oxo-4-phosphonooxybutyrate => 3-Amino-2-oxopropyl phosphate. 2-Amino-3-oxo-4-phosphonooxybutyrate <=> 3-Amino-2-oxopropyl phosphate + CO2 (R07406, EC 1.1.1.262). Catalysed by 4-hydroxythreonine-4-phosphate dehydrogenase: pdxA1.
6) 3-Amino-2-oxopropyl phosphate => Pyridoxine phosphate. 3-Amino-2-oxopropyl phosphate + 1-Deoxy-D-xylulose 5-phosphate <=> Pyridoxine phosphate + Orthophosphate + 2 H2O (R05838, EC 2.6.99.2). Catalysed by pyridoxine 5-phosphate synthase: pdxJ (PSPPH_3945).
7) Pyridoxine phosphate => Pyridoxal phosphate. Pyridoxine phosphate + Oxygen <=> Hydrogen peroxide + Pyridoxal phosphate (R00278, EC 1.4.3.5). Catalysed by pyridoxamine 5'-phosphate oxidase: pdxH (PSPPH_1409).

[Reaction sequence 9]
1) UMP <=> UDP. ATP + UMP <=> ADP + UDP (R00158, EC 2.7.4.22). Catalysed by uridylate kinase: pyrH (PSPPH_3838).
2) UDP <=> UTP. ATP + UDP <=> ADP + UTP (R00156, EC 2.7.4.6). Catalysed by nucleoside-diphosphate kinase: ndk (PSPPH_1316).
3) UTP => CTP. ATP + UTP + Ammonia <=> ADP + Orthophosphate + CTP (R00571, EC 6.3.4.2). Catalysed by CTP synthase: pyrG (PSPPH_3822). Alternatively: ATP + UTP + L-Glutamine + H2O <=> ADP + Orthophosphate + CTP + L-Glutamate (R00573, EC 6.3.4.2). Catalysed by CTP synthase: pyrG.
4) CTP <=> CDP. ATP + CDP <=> ADP + CTP (R00570, EC 2.7.4.6). Catalysed by nucleoside-diphosphate kinase: ndk.

[Reaction sequence 10]
1) L-Aspartate => Iminoaspartate. L-Aspartate + Oxygen <=> Iminoaspartate + Hydrogen peroxide (R00481, EC 1.4.3.16). Catalysed by L-aspartate oxidase: nadB (PSPPH_3956).
2) Iminoaspartate => Quinolinate. Quinolinate + 2 H2O + Orthophosphate <=> Iminoaspartate + Glycerone phosphate (R04292, EC 2.5.1.72). Catalysed by quinolinate synthase: nadA (PSPPH_1531).
3) Quinolinate => Nicotinate D-ribonucleotide. Nicotinate D-ribonucleotide + Diphosphate + CO2 <=> Quinolinate + 5-Phospho-alpha-D-ribose 1-diphosphate (R03348, EC 2.4.2.19). Catalysed by nicotinate-nucleotide pyrophosphorylase (carboxylating): nadC (PSPPH_0841).
4) Nicotinate D-ribonucleotide => Deamino-NAD+. ATP + Nicotinate D-ribonucleotide <=> Diphosphate + Deamino-NAD+ (R03005, EC 2.7.7.18). Catalysed by nicotinate-nucleotide adenylyltransferase: nadD (PSPPH_4410).
5) Deamino-NAD+ => NAD+. ATP + Deamino-NAD+ + Ammonia <=> AMP + Diphosphate + NAD+ (R00189, EC 6.3.1.5). Catalysed by NAD+ synthase: nadE (PSPPH_0587).

[Reaction sequence 11]
1) Pantothenate => D-4'-Phosphopantothenate. ATP + Pantothenate <=> ADP + D-4'-Phosphopantothenate (R03018, EC 2.7.1.33). Catalysed by type III pantothenate kinase: PSPPH_4611.
2) D-4'-Phosphopantothenate => (R)-4'-Phosphopantothenoyl-L-cysteine. CTP + D-4'-Phosphopantothenate + L-Cysteine <=> CMP + Diphosphate + (R)-4'-Phosphopantothenoyl-L-cysteine (R04231, EC 6.3.2.5). Catalysed by phosphopantothenoylcysteine decarboxylase / phosphopantothenate---cysteine ligase: coaBC (PSPPH_0209).
3) (R)-4'-Phosphopantothenoyl-L-cysteine => Pantetheine 4'-phosphate. (R)-4'-Phosphopantothenoyl-L-cysteine <=> Pantetheine 4'-phosphate + CO2 (R03269, EC 4.1.1.36). Catalysed by phosphopantothenoylcysteine decarboxylase / phosphopantothenate---cysteine ligase: coaBC.
4) Pantetheine 4'-phosphate => Dephospho-CoA. ATP + Pantetheine 4'-phosphate <=> Diphosphate + Dephospho-CoA (R03035, EC 2.7.7.3). Catalysed by pantetheine-phosphate adenylyltransferase: coaD (PSPPH_4789).
5) Dephospho-CoA => CoA. ATP + Dephospho-CoA <=> ADP + CoA (R00130, EC 2.7.1.24). Catalysed by dephospho-CoA kinase: coaE (PSPPH_0817).

[Reaction sequence 12]
1) Pimeloyl-[acyl-carrier protein] => 8-Amino-7-oxononanoate. Pimeloyl-[acyl-carrier protein] + L-Alanine <=> 8-Amino-7-oxononanoate + Acyl-carrier protein + CO2 (R10124, EC 2.3.1.47). Catalysed by 8-amino-7-oxononanoate synthase: bioF (PSPPH_4720).
2) New starting compound: Pimeloyl-CoA => 8-Amino-7-oxononanoate. Pimeloyl-CoA + L-Alanine <=> 8-Amino-7-oxononanoate + CoA + CO2 (R03210, EC 2.3.1.47). Catalysed by 8-amino-7-oxononanoate synthase: bioF.
3) 8-Amino-7-oxononanoate => 7,8-Diaminononanoate. S-Adenosyl-L-methionine + 8-Amino-7-oxononanoate <=> S-Adenosyl-4-methylthio-2-oxobutanoate + 7,8-Diaminononanoate (R03231, EC 2.6.1.62). Catalysed by adenosylmethionine---8-amino-7-oxononanoate aminotransferase: bioA1 (PSPPH_0445).
4) 7,8-Diaminononanoate => Dethiobiotin. ATP + 7,8-Diaminononanoate + CO2 <=> ADP + Orthophosphate + Dethiobiotin (R03182, EC 6.3.3.3). Catalysed by dethiobiotin synthetase: PSPPH_4717.
5) Dethiobiotin => Biotin. Dethiobiotin + Sulfur donor + 2 S-Adenosyl-L-methionine + 2 e- + 2 H+ <=> Biotin + 2 L-Methionine + 2 5'-Deoxyadenosine (R01078, EC 2.8.1.6). Catalysed by biotin synthase: bioB (PSPPH_4721).

[Reaction sequence 13]
1) GTP => (8S)-3',8-Cyclo-7,8-dihydroguanosine 5'-triphosphate. GTP + S-Adenosyl-L-methionine + Reduced acceptor <=> (8S)-3',8-Cyclo-7,8-dihydroguanosine 5'-triphosphate + 5'-Deoxyadenosine + L-Methionine + Acceptor (R09394, EC 4.1.99.22). Catalysed by GTP 3',8-cyclase: moaA (PSPPH_2841).

This pathway is Biosynthesis of cofactors - Pseudomonas savastanoi pv. phaseolicola 1448A.
KEGG pathway psp01240
Class: Pathway map
